One subsystem of Model Exported from COBRA Toolbox (emilpaulitz/PCM), a genome-scale metabolic model of an organism or community that the file does not name: 11 reactions and 6 genes.

1. O-phospho-L-serine phosphohydrolase, EC 3.1.3.3
   H2O, water + O-Phosphoserine + 4.28153 prot_G00286 -> Orthophosphate + Serine  (chloroplast)
   Genes: ATTul_0_1G27350
   Rhea 21208, 21209; KEGG R00582; MetaNetX MNXR162386

2. 3-Phospho-D-glycerate:NAD+ 2-oxidoreductase, EC 1.1.1.95
   3-Phosphoglycerate + NAD+ + 0.103971 prot_G00072 -> NADH + H+, proton + 3-Phosphohydroxypyruvate  (chloroplast)
   Genes: ATTul_0_1G26490
   Rhea 12641, 12642; KEGG R01513; MetaNetX MNXR102527

3. 3-Phospho-D-glycerate:NAD+ 2-oxidoreductase (reversible), EC 1.1.1.95
   NADH + H+, proton + 3-Phosphohydroxypyruvate + 0.00622726 prot_G00072 -> 3-Phosphoglycerate + NAD+  (chloroplast)
   Genes: ATTul_0_1G26490
   Rhea 12641, 12642; KEGG R01513; MetaNetX MNXR102527

4. 3-Phospho-D-glycerate:NAD+ 2-oxidoreductase, EC 1.1.1.95
   3-Phosphoglycerate + NAD+ + 0.0970602 prot_G00728 -> NADH + H+, proton + 3-Phosphohydroxypyruvate  (chloroplast)
   Genes: ATTul_0_3G28630
   Rhea 12641, 12642; KEGG R01513; MetaNetX MNXR102527

5. 3-Phospho-D-glycerate:NAD+ 2-oxidoreductase (reversible), EC 1.1.1.95
   NADH + H+, proton + 3-Phosphohydroxypyruvate + 0.00581336 prot_G00728 -> 3-Phosphoglycerate + NAD+  (chloroplast)
   Genes: ATTul_0_3G28630
   Rhea 12641, 12642; KEGG R01513; MetaNetX MNXR102527

6. 3-Phospho-D-glycerate:NAD+ 2-oxidoreductase, EC 1.1.1.95
   3-Phosphoglycerate + NAD+ + 0.0987901 prot_G01048 -> NADH + H+, proton + 3-Phosphohydroxypyruvate  (chloroplast)
   Genes: ATTul_0_4G41770
   Rhea 12641, 12642; KEGG R01513; MetaNetX MNXR102527

7. 3-Phospho-D-glycerate:NAD+ 2-oxidoreductase (reversible), EC 1.1.1.95
   NADH + H+, proton + 3-Phosphohydroxypyruvate + 0.00591697 prot_G01048 -> 3-Phosphoglycerate + NAD+  (chloroplast)
   Genes: ATTul_0_4G41770
   Rhea 12641, 12642; KEGG R01513; MetaNetX MNXR102527

8. 3-Phosphoserine:2-oxoglutarate aminotransferase (reversible), EC 2.6.1.52
   Glutamate + 3-Phosphohydroxypyruvate + 0.748182 prot_G00516 -> alpha-Ketoglutarate, 2-Oxoglutarate + O-Phosphoserine  (chloroplast)
   Genes: ATTul_0_2G17810
   Rhea 14329, 14330; KEGG R04173; MetaNetX MNXR162393

9. 3-Phosphoserine:2-oxoglutarate aminotransferase, EC 2.6.1.52
   alpha-Ketoglutarate, 2-Oxoglutarate + O-Phosphoserine + 0.748182 prot_G00516 -> Glutamate + 3-Phosphohydroxypyruvate  (chloroplast)
   Genes: ATTul_0_2G17810
   Rhea 14329, 14330; KEGG R04173; MetaNetX MNXR162393

10. 3-Phosphoserine:2-oxoglutarate aminotransferase (reversible), EC 2.6.1.52
   Glutamate + 3-Phosphohydroxypyruvate + 0.758258 prot_G01180 -> alpha-Ketoglutarate, 2-Oxoglutarate + O-Phosphoserine  (chloroplast)
   Genes: ATTul_0_4G43180
   Rhea 14329, 14330; KEGG R04173; MetaNetX MNXR162393

11. 3-Phosphoserine:2-oxoglutarate aminotransferase, EC 2.6.1.52
   alpha-Ketoglutarate, 2-Oxoglutarate + O-Phosphoserine + 0.758258 prot_G01180 -> Glutamate + 3-Phosphohydroxypyruvate  (chloroplast)
   Genes: ATTul_0_4G43180
   Rhea 14329, 14330; KEGG R04173; MetaNetX MNXR162393

Genes: ATTul_0_1G27350, ATTul_0_1G26490, ATTul_0_3G28630, ATTul_0_4G41770, ATTul_0_2G17810, ATTul_0_4G43180

Subsystem: MetaCyc:L-serine biosynthesis I